Latilactobacillus_sakei_ELA214391_testmultiplegenomes (TheMEMOLab/SalmonMicrobialGenomeAtlas_SMGA): Purine metabolism
Organism: Latilactobacillus sakei
60 reactions and 48 genes.
The model file names no subsystems; reactions are grouped by the subsystem or pathway that their identifiers have in BiGG, VMH, KEGG or MetaCyc, so a group may be only a fragment of its pathway.

reaction | equation | compartment | EC | gene rule | PMID
R_rxn00065: ATP diphosphate lyase cyclizing 3 5 cyclic AMP forming | ATP => H+ + Diphosphate + CAMP | cytosol | 4.6.1.1 | Latilactobacillus_sakei_ELA214391__testmultiplegenomes.RAST.CDS.1555 | -
R_rxn00097: ATP AMP phosphotransferase | ATP + H+ + AMP <=> 2 ADP | cytosol | 2.7.4.3 | Latilactobacillus_sakei_ELA214391__testmultiplegenomes.RAST.CDS.1859 | -
R_rxn00114: ATP carbamate phosphotransferase | ATP + CO2 + Ammonium <=> 2 H+ + ADP + Carbamoyl phosphate | cytosol | 2.7.2.2 | Latilactobacillus_sakei_ELA214391__testmultiplegenomes.RAST.CDS.402 | -
R_rxn00237: ATP GDP phosphotransferase | ATP + GDP => ADP + GTP | cytosol | 2.7.4.6 | unknown gene | -
R_rxn00241: GTP phosphohydrolase | H2O + GTP => H+ + Phosphate + GDP | cytosol | 3.6.1.15, 3.6.1.5, 3.6.5.1 | Latilactobacillus_sakei_ELA214391__testmultiplegenomes.RAST.CDS.760 | -
R_rxn00242: guanosine 3 5 bisdiphosphate 3 diphosphohydrolase | H2O + Guanosine 3',5'-bis(diphosphate) => Diphosphate + GDP | cytosol | 3.1.7.2 | Latilactobacillus_sakei_ELA214391__testmultiplegenomes.RAST.CDS.805 | -
R_rxn00303: ATP GTP 3 diphosphotransferase | ATP + GTP => 2 H+ + AMP + Guanosine 3'-diphosphate 5'-triphosphate | cytosol | 2.7.6.5 | Latilactobacillus_sakei_ELA214391__testmultiplegenomes.RAST.CDS.805 or Latilactobacillus_sakei_ELA214391__testmultiplegenomes.RAST.CDS.1554 | -
R_rxn00304: GTP pyruvate 2 O phosphotransferase | Pyruvate + GTP => H+ + Phosphoenolpyruvate + GDP | cytosol | 2.7.1.40 | Latilactobacillus_sakei_ELA214391__testmultiplegenomes.RAST.CDS.1087 | -
R_rxn00840: dATP pyruvate 2 O phosphotransferase | Pyruvate + DATP <=> H+ + Phosphoenolpyruvate + DADP | cytosol | 2.7.1.40 | Latilactobacillus_sakei_ELA214391__testmultiplegenomes.RAST.CDS.1087 | -
R_rxn01127: ATP dAMP phosphotransferase | ATP + H+ + DAMP <=> ADP + DADP | cytosol | 2.7.4.11, 2.7.4.3 | Latilactobacillus_sakei_ELA214391__testmultiplegenomes.RAST.CDS.1859 | -
R_rxn01354: dGTP pyruvate 2 O phosphotransferase | Pyruvate + DGTP <=> H+ + Phosphoenolpyruvate + DGDP | cytosol | 2.7.1.40 | Latilactobacillus_sakei_ELA214391__testmultiplegenomes.RAST.CDS.1087 | -
R_rxn01509: ATP dGMP phosphotransferase | ATP + H+ + DGMP <=> ADP + DGDP | cytosol | 2.7.4.12, 2.7.4.8 | Latilactobacillus_sakei_ELA214391__testmultiplegenomes.RAST.CDS.752 or Latilactobacillus_sakei_ELA214391__testmultiplegenomes.RAST.CDS.125 | -
R_rxn00514: Inosine 5 triphosphate pyrophosphohydrolase | H2O + ITP => 2 H+ + Diphosphate + IMP | cytosol | 3.6.1.-, 3.6.1.19, 3.6.1.8 | Latilactobacillus_sakei_ELA214391__testmultiplegenomes.RAST.CDS.439 | -
R_rxn00832: IMP 1 2 hydrolase decyclizing | H2O + IMP <=> 5-Formamido-1-(5-phospho-D-ribosyl)imidazole-4-carboxamide | cytosol | 2.1.2.3, 3.5.4.10 | Latilactobacillus_sakei_ELA214391__testmultiplegenomes.RAST.CDS.730 | -
R_rxn03137: 10 Formyltetrahydrofolate 5 phosphoribosyl 5 amino 4 imidazolecarboxamide formyltransferase | 10-Formyltetrahydrofolate + 5-Amino-1-(5-Phospho-D-ribosyl)imidazole-4-carboxamide <=> 5,6,7,8-Tetrahydrofolate + 5-Formamido-1-(5-phospho-D-ribosyl)imidazole-4-carboxamide | cytosol | 2.1.2.3 | Latilactobacillus_sakei_ELA214391__testmultiplegenomes.RAST.CDS.730 | -
R_rxn03004: 10 Formyltetrahydrofolate 5 phosphoribosylglycinamide formyltransferase | 10-Formyltetrahydrofolate + N1-(5-Phospho-D-ribosyl)glycinamide <=> H+ + 5,6,7,8-Tetrahydrofolate + N2-Formyl-N1-(5-phospho-D-ribosyl)glycinamide | cytosol | 2.1.2.2 | Latilactobacillus_sakei_ELA214391__testmultiplegenomes.RAST.CDS.729 | -
R_rxn03084: 5 Phosphoribosylformylglycinamide L glutamine amido ligase ADP forming | ATP + H2O + L-Glutamine + N2-Formyl-N1-(5-phospho-D-ribosyl)glycinamide => H+ + ADP + Phosphate + L-Glutamate + 2-(Formamido)-N1-(5-phospho-D-ribosyl)acetamidine | cytosol | 6.3.5.3 | Latilactobacillus_sakei_ELA214391__testmultiplegenomes.RAST.CDS.724 and Latilactobacillus_sakei_ELA214391__testmultiplegenomes.RAST.CDS.726 and Latilactobacillus_sakei_ELA214391__testmultiplegenomes.RAST.CDS.725 | -
R_rxn02937: 2 Formamido N1 5 phosphoribosylacetamidine cyclo ligase ADP forming | ATP + 2-(Formamido)-N1-(5-phospho-D-ribosyl)acetamidine => H+ + ADP + Phosphate + 5-amino-1-(5-phospho-D-ribosyl)imidazole | cytosol | 6.3.3.1 | Latilactobacillus_sakei_ELA214391__testmultiplegenomes.RAST.CDS.728 | -
R_rxn05114: 5 amino 1 5 phospho D ribosylimidazole carbon dioxide ligase ADP forming | ATP + Bicarbonate + 5-amino-1-(5-phospho-D-ribosyl)imidazole => H+ + ADP + Phosphate + 5-phosphoribosyl-5-carboxyaminoimidazole | cytosol | 6.3.4.18 | Latilactobacillus_sakei_ELA214391__testmultiplegenomes.RAST.CDS.1668 or Latilactobacillus_sakei_ELA214391__testmultiplegenomes.RAST.CDS.721 | -
R_rxn05115: 5 carboxyamino 1 5 phospho D ribosylimidazole carboxymutase | 5-phosphoribosyl-5-carboxyaminoimidazole <=> 5-amino-1-(5-phospho-D-ribosyl)imidazole-4-carboxylate | cytosol | 5.4.99.18 | Latilactobacillus_sakei_ELA214391__testmultiplegenomes.RAST.CDS.720 | -
R_rxn03147: 1 5 Phosphoribosyl 5 amino 4 carboxyimidazole L aspartate ligase ADP forming | ATP + L-Aspartate + 5-amino-1-(5-phospho-D-ribosyl)imidazole-4-carboxylate => H+ + ADP + Phosphate + (S)-2-[5-Amino-1-(5-phospho-D-ribosyl)imidazole-4-carboxamido]succinate | cytosol | 6.3.2.6 | Latilactobacillus_sakei_ELA214391__testmultiplegenomes.RAST.CDS.723 | -
R_rxn03136: 1 5 Phosphoribosyl 5 amino 4 N succinocarboxamide imidazole AMP lyase | (S)-2-[5-Amino-1-(5-phospho-D-ribosyl)imidazole-4-carboxamido]succinate <=> H+ + Fumarate + 5-Amino-1-(5-Phospho-D-ribosyl)imidazole-4-carboxamide | cytosol | 4.3.2.2 | Latilactobacillus_sakei_ELA214391__testmultiplegenomes.RAST.CDS.1667 or Latilactobacillus_sakei_ELA214391__testmultiplegenomes.RAST.CDS.722 | -
R_rxn03039: 1 5 Phosphoribosyl 5 amino 4 imidazolecarboxamide pyrophosphate phosphoribosyltransferase | H+ + Diphosphate + 5-Amino-1-(5-Phospho-D-ribosyl)imidazole-4-carboxamide <=> 5-Phospho-alpha-D-ribose 1-diphosphate + 5a4icamide | cytosol | 2.4.2.7 | Latilactobacillus_sakei_ELA214391__testmultiplegenomes.RAST.CDS.1333 | -
R_rxn00139: AMP diphosphate phospho D ribosyltransferase | 5-Phospho-alpha-D-ribose 1-diphosphate + Adenine => H+ + Diphosphate + AMP | cytosol | 2.4.2.7, 2.4.2.8 | Latilactobacillus_sakei_ELA214391__testmultiplegenomes.RAST.CDS.1333 | -
R_rxn00790: 5 phosphoribosylamine diphosphate phospho alpha D ribosyltransferase glutamate amidating | H2O + 5-Phospho-alpha-D-ribose 1-diphosphate + L-Glutamine => H+ + Diphosphate + L-Glutamate + 5-Phospho-beta-D-ribosylamine | cytosol | 2.4.2.14 | Latilactobacillus_sakei_ELA214391__testmultiplegenomes.RAST.CDS.727 | -
R_rxn02895: 5 Phospho D ribosylamine glycine ligase ADP forming | ATP + Glycine + 5-Phospho-beta-D-ribosylamine => H+ + ADP + Phosphate + N1-(5-Phospho-D-ribosyl)glycinamide | cytosol | 6.3.4.13 | Latilactobacillus_sakei_ELA214391__testmultiplegenomes.RAST.CDS.731 | -
R_rxn00836: IMP diphosphate phospho D ribosyltransferase | 5-Phospho-alpha-D-ribose 1-diphosphate + Hypoxanthine => H+ + Diphosphate + IMP | cytosol | 2.4.2.8 | Latilactobacillus_sakei_ELA214391__testmultiplegenomes.RAST.CDS.1715 | -
R_rxn00834: IMP NAD plus oxidoreductase | H2O + NAD+ + IMP <=> H+ + NADH + Xanthosine 5'-phosphate | cytosol | 1.1.1.205 | Latilactobacillus_sakei_ELA214391__testmultiplegenomes.RAST.CDS.441 or Latilactobacillus_sakei_ELA214391__testmultiplegenomes.RAST.CDS.308 | -
R_rxn00917: Xanthosine 5 phosphate L glutamine amido ligase AMP forming | ATP + H2O + L-Glutamine + Xanthosine 5'-phosphate => 3 H+ + Diphosphate + AMP + L-Glutamate + GMP | cytosol | 6.3.5.2 | Latilactobacillus_sakei_ELA214391__testmultiplegenomes.RAST.CDS.155 or Latilactobacillus_sakei_ELA214391__testmultiplegenomes.RAST.CDS.155 | -
R_rxn00239: ATP GMP phosphotransferase | ATP + H+ + GMP <=> ADP + GDP | cytosol | 2.7.4.8 | Latilactobacillus_sakei_ELA214391__testmultiplegenomes.RAST.CDS.125 or Latilactobacillus_sakei_ELA214391__testmultiplegenomes.RAST.CDS.752 | -
R_rxn00837: inosine 5 phosphate NADP plus oxidoreductase aminating | 2 H+ + GMP + NADPH => Ammonium + NADP+ + IMP | cytosol | 1.6.6.8, 1.7.1.7 | Latilactobacillus_sakei_ELA214391__testmultiplegenomes.RAST.CDS.503 | -
R_rxn00838: IMP L aspartate ligase GDP forming | GTP + L-Aspartate + IMP => 2 H+ + Phosphate + GDP + N6-(1,2-Dicarboxyethyl)-AMP | cytosol | 6.3.4.4 | Latilactobacillus_sakei_ELA214391__testmultiplegenomes.RAST.CDS.74 | -
R_rxn00800: N6 1 2 dicarboxyethylAMP AMP lyase fumarate forming | N6-(1,2-Dicarboxyethyl)-AMP <=> AMP + Fumarate | cytosol | 4.3.2.2 | (Latilactobacillus_sakei_ELA214391__testmultiplegenomes.RAST.CDS.722 or Latilactobacillus_sakei_ELA214391__testmultiplegenomes.RAST.CDS.1667) or (Latilactobacillus_sakei_ELA214391__testmultiplegenomes.RAST.CDS.1667 or Latilactobacillus_sakei_ELA214391__testmultiplegenomes.RAST.CDS.722) | -
R_rxn00915: GMP diphosphate 5 phospho alpha D ribosyltransferase | 5-Phospho-alpha-D-ribose 1-diphosphate + Guanine => H+ + Diphosphate + GMP | cytosol | 2.4.2.22, 2.4.2.7, 2.4.2.8 | Latilactobacillus_sakei_ELA214391__testmultiplegenomes.RAST.CDS.1715 | -
R_rxn01544: XMP pyrophosphate phosphoribosyltransferase | 5-Phospho-alpha-D-ribose 1-diphosphate + Xanthine => H+ + Diphosphate + Xanthosine 5'-phosphate | cytosol | 2.4.2.22, 2.4.2.8 | Latilactobacillus_sakei_ELA214391__testmultiplegenomes.RAST.CDS.1669 | -
R_rxn00775: ADP ribose ribophosphohydrolase | H2O + ADPribose => 2 H+ + AMP + Alpha-D-Ribose 5-phosphate | cytosol | 3.6.1.-, 3.6.1.13, 3.6.1.21 | Latilactobacillus_sakei_ELA214391__testmultiplegenomes.RAST.CDS.1709 or Latilactobacillus_sakei_ELA214391__testmultiplegenomes.RAST.CDS.841 | -
R_rxn00927: Adenosine ribohydrolase | H2O + Adenosine <=> Adenine + D-Ribose | cytosol | 3.2.2.1, 3.2.2.7, 3.2.2.8 | Latilactobacillus_sakei_ELA214391__testmultiplegenomes.RAST.CDS.288 | -
R_rxn00926: Adenine aminohydrolase | H2O + H+ + Adenine => Ammonium + Hypoxanthine | cytosol | 3.5.4.2 | Latilactobacillus_sakei_ELA214391__testmultiplegenomes.RAST.CDS.1782 or Latilactobacillus_sakei_ELA214391__testmultiplegenomes.RAST.CDS.1783 or Latilactobacillus_sakei_ELA214391__testmultiplegenomes.RAST.CDS.104 | -
R_rxn01299: Inosine ribohydrolase | H2O + Inosine <=> D-Ribose + Hypoxanthine | cytosol | 3.2.2.1, 3.2.2.2, 3.2.2.8 | Latilactobacillus_sakei_ELA214391__testmultiplegenomes.RAST.CDS.288 or Latilactobacillus_sakei_ELA214391__testmultiplegenomes.RAST.CDS.559 | -
R_rxn01358: inosine phosphate alpha D ribosyltransferase | Phosphate + Inosine <=> Alpha-D-Ribose 1-phosphate + Hypoxanthine | cytosol | 2.4.2.1, 2.4.2.15 | Latilactobacillus_sakei_ELA214391__testmultiplegenomes.RAST.CDS.864 | -
R_rxn01985: Deoxyinosine orthophosphate ribosyltransferase | Phosphate + Deoxyinosine <=> Hypoxanthine + 2-Deoxy-D-ribose 1-phosphate | cytosol | 2.4.2.1, 2.4.2.4 | Latilactobacillus_sakei_ELA214391__testmultiplegenomes.RAST.CDS.864 | -
R_rxn01446: Deoxyguanosine orthophosphate ribosyltransferase | Phosphate + Deoxyguanosine <=> Guanine + 2-Deoxy-D-ribose 1-phosphate | cytosol | 2.4.2.1, 2.4.2.4 | Latilactobacillus_sakei_ELA214391__testmultiplegenomes.RAST.CDS.864 | -
R_rxn01859: Deoxyadenosine orthophosphate ribosyltransferase | Phosphate + Deoxyadenosine <=> Adenine + 2-Deoxy-D-ribose 1-phosphate | cytosol | 2.4.2.1 | Latilactobacillus_sakei_ELA214391__testmultiplegenomes.RAST.CDS.864 | -
R_rxn01138: Adenosine phosphate alpha D ribosyltransferase | Phosphate + Adenosine <=> Adenine + Alpha-D-Ribose 1-phosphate | cytosol | 2.4.2.1 | Latilactobacillus_sakei_ELA214391__testmultiplegenomes.RAST.CDS.864 | -
R_rxn01548: guanosine phosphate alpha D ribosyltransferase | Phosphate + Guanosine <=> Alpha-D-Ribose 1-phosphate + Guanine | cytosol | 2.4.2.1, 2.4.2.15 | Latilactobacillus_sakei_ELA214391__testmultiplegenomes.RAST.CDS.864 | -
R_rxn01226: Guanosine ribohydrolase | H2O + Guanosine <=> D-Ribose + Guanine | cytosol | 3.2.2.1, 3.2.2.8 | Latilactobacillus_sakei_ELA214391__testmultiplegenomes.RAST.CDS.559 | -
R_rxn01545: Xanthosine ribohydrolase | H2O + Xanthosine <=> D-Ribose + Xanthine | cytosol | 3.2.2.1, 3.2.2.8 | Latilactobacillus_sakei_ELA214391__testmultiplegenomes.RAST.CDS.559 | -
R_rxn01649: Xanthosine orthophosphate ribosyltransferase | Phosphate + Xanthosine <=> Alpha-D-Ribose 1-phosphate + Xanthine | cytosol | 2.4.2.-, 2.4.2.1 | Latilactobacillus_sakei_ELA214391__testmultiplegenomes.RAST.CDS.864 | -
R_rxn01137: Adenosine aminohydrolase | H2O + H+ + Adenosine => Ammonium + Inosine | cytosol | 3.5.4.4 | Latilactobacillus_sakei_ELA214391__testmultiplegenomes.RAST.CDS.102 | -
R_rxn01508: ATP deoxyadenosine 5 phosphotransferase | ATP + Deoxyadenosine => H+ + ADP + DAMP | cytosol | 2.7.1.76 | Latilactobacillus_sakei_ELA214391__testmultiplegenomes.RAST.CDS.1925 and Latilactobacillus_sakei_ELA214391__testmultiplegenomes.RAST.CDS.1925 | -
R_rxn01858: Deoxyadenosine aminohydrolase | H2O + H+ + Deoxyadenosine => Ammonium + Deoxyinosine | cytosol | 3.5.4.4 | Latilactobacillus_sakei_ELA214391__testmultiplegenomes.RAST.CDS.102 | -
R_rxn01962: XTP pyrophosphohydrolase | H2O + XTP => 2 H+ + Diphosphate + Xanthosine 5'-phosphate | cytosol | 3.6.1.-, 3.6.1.19, 3.6.1.66 | Latilactobacillus_sakei_ELA214391__testmultiplegenomes.RAST.CDS.439 | -
R_rxn02518: 2 Deoxyinosine 5 triphosphate pyrophosphohydrolase | H2O + DITP(4-) => 2 H+ + Diphosphate + DIMP C10H12N4O7P | cytosol | 3.6.1.-, 3.6.1.19 | Latilactobacillus_sakei_ELA214391__testmultiplegenomes.RAST.CDS.439 | -
R_rxn04457: R06605 | 5hxudidzcba => CO2 + alltn_R | cytosol | - | unknown gene | -
R_rxn05231: 2 Deoxyadenosine 5 diphosphate oxidized thioredoxin 2 oxidoreductase | ADP + Reduced thioredoxin => H2O + DADP + Oxidized thioredoxin | cytosol | 1.17.4.1 | Latilactobacillus_sakei_ELA214391__testmultiplegenomes.RAST.CDS.999 and Latilactobacillus_sakei_ELA214391__testmultiplegenomes.RAST.CDS.1000 and Latilactobacillus_sakei_ELA214391__testmultiplegenomes.RAST.CDS.34 | -
R_rxn05232: 2 Deoxyadenosine 5 triphosphate oxydized thioredoxin 2 oxidoreductase | ATP + Reduced thioredoxin => H2O + DATP + Oxidized thioredoxin | cytosol | 1.17.4.2 | Latilactobacillus_sakei_ELA214391__testmultiplegenomes.RAST.CDS.1569 | -
R_rxn05233: 2 Deoxyguanosine 5 diphosphate oxidized thioredoxin 2 oxidoreductase | GDP + Reduced thioredoxin => H2O + DGDP + Oxidized thioredoxin | cytosol | 1.17.4.1 | (Latilactobacillus_sakei_ELA214391__testmultiplegenomes.RAST.CDS.999 and Latilactobacillus_sakei_ELA214391__testmultiplegenomes.RAST.CDS.1000 and Latilactobacillus_sakei_ELA214391__testmultiplegenomes.RAST.CDS.34) or Latilactobacillus_sakei_ELA214391__testmultiplegenomes.RAST.CDS.424 | -
R_rxn05234: 2 Deoxyguanosine 5 triphosphate oxydized thioredoxin 2 oxidoreductase | GTP + Reduced thioredoxin => H2O + DGTP + Oxidized thioredoxin | cytosol | 1.17.4.2 | Latilactobacillus_sakei_ELA214391__testmultiplegenomes.RAST.CDS.1569 | -
R_rxn01444: ATP deoxyguanosine 5 phosphotransferase | ATP + Deoxyguanosine => H+ + ADP + DGMP | cytosol | 2.7.1.113 | Latilactobacillus_sakei_ELA214391__testmultiplegenomes.RAST.CDS.1925 and Latilactobacillus_sakei_ELA214391__testmultiplegenomes.RAST.CDS.1925 | -
R_rxn01445: 2 Deoxyguanosine 5 monophosphate phosphohydrolase | H2O + DGMP => Phosphate + Deoxyguanosine | cytosol | 3.1.3.5 | Latilactobacillus_sakei_ELA214391__testmultiplegenomes.RAST.CDS.547 | -